One subsystem of Mycoplasma_pulmonis_UAB_CTIP_SEED_model (yw595/SEED), a genome-scale metabolic model of Mycoplasmopsis pulmonis UAB CTIP: 4 reactions and 3 genes.
The model file names no subsystems; reactions are grouped by the subsystem or pathway that their identifiers have in BiGG, VMH, KEGG or MetaCyc, so a group may be only a fragment of its pathway.

- D-fructose-1,6-bisphosphate <=> Glycerone-phosphate + Glyceraldehyde3-phosphate in the cytosol. D-Fructose-1,6-bisphosphate D-glyceraldehyde-3-phosphate-lyase (EC 4.1.2.13), encoded by peg.110.
- beta-D-Glucose 6-phosphate <=> D-fructose-6-phosphate in the cytosol. beta-D-Glucose 6-phosphate ketol-isomerase (EC 5.3.1.9), encoded by peg.131.
- D-glucose-6-phosphate <=> D-fructose-6-phosphate in the cytosol. D-Glucose-6-phosphate ketol-isomerase (EC 5.3.1.9), encoded by peg.131.
- H2O + D-Glucosamine phosphate => NH3 + D-fructose-6-phosphate in the cytosol. D-Glucosamine-6-phosphate ketol-isomerase(deaminating) (EC 3.5.99.6), encoded by peg.362.

Genes: peg.110, peg.131, peg.362

Subsystem: Formaldehyde assimilation: Ribulose monophosphate pathway